Sulfur metabolism in Dechlorosoma suillum PS
Subsystem of EMBL GEMs Dechlorosoma suillum PS, a genome-scale metabolic model of Dechlorosoma suillum PS. It holds 5 reactions and 4 genes.
The model file names no subsystems; reactions are grouped by the subsystem or pathway that their identifiers have in BiGG, VMH, KEGG or MetaCyc, so a group may be only a fragment of its pathway.

1. Adenosine 5'-phosphosulfate reductase;, EC 1.8.4.10
   Adenosine 5'-phosphosulfate + Reduced thioredoxin => AMP + 2 H+ + Sulfite + Oxidized thioredoxin  (cytosol)
   Genes: WP_014237054.1

2. Sulfite reductase (NADPH2), EC 1.8.1.2
   5 H+ + 3 NADPH + Sulfite => 3 H2O + Hydrogen sulfide + 3 NADP+  (cytosol)
   Genes: WP_014236748.1 and WP_014237056.1

3. Thiosulfate Reductase, EC 2.8.1.3
   2 Reduced glutathione + Thiosulfate <=> Oxidized glutathione + Hydrogen sulfide + Sulfite  (cytosol)

4. FMNH2 dependent monooxygenase
   Reduced FMN + O2 + Taurine => Aminoacetaldehyde + FMN + H+ + H2O + Sulfite  (cytosol)

5. Aminoacetaldehyde oxidation
   Aminoacetaldehyde + H2O + NAD+ => Glycine + 2 H+ + NADH  (cytosol)
   Genes: WP_014236560.1